One subsystem of bin_101 (hariszaf/microbetag), a genome-scale metabolic model of an organism or community that the file does not name: 11 reactions and 11 genes.
The model file names no subsystems; reactions are grouped by the subsystem or pathway that their identifiers have in BiGG, VMH, KEGG or MetaCyc, so a group may be only a fragment of its pathway.

1. Glucose 6-phosphate dehydrogenase, EC 1.1.1.363, 1.1.1.49
   D-Glucose 6-phosphate + NADP+ <=> 6-phospho-D-glucono-1,5-lactone + H+ + NADPH  (cytosol)
   Rhea 15841, 15842; KEGG R00835; MetaNetX MNXR99907

2. 6-phosphogluconolactonase, EC 3.1.1.31
   6-phospho-D-glucono-1,5-lactone + H2O => 6-Phospho-D-gluconate + H+  (cytosol)
   Genes: bin_101_peg_713
   Rhea 12556, 12557; KEGG R02035; MetaNetX MNXR102539

3. 6-phosphogluconate dehydratase, EC 4.2.1.12
   6-Phospho-D-gluconate => 2-Dehydro-3-deoxy-D-gluconate 6-phosphate + H2O  (cytosol)
   Genes: bin_101_peg_467
   Rhea 17277, 17278; KEGG R02036; MetaNetX MNXR97898

4. 2-dehydro-3-deoxy-phosphogluconate aldolase, EC 4.1.2.14, 4.1.2.55
   2-Dehydro-3-deoxy-D-gluconate 6-phosphate => Glyceraldehyde 3-phosphate + Pyruvate  (cytosol)
   Genes: bin_101_peg_1949
   Rhea 17089, 17090; KEGG R05605; MetaNetX MNXR97897

5. Transaldolase, EC 2.2.1.2
   Glyceraldehyde 3-phosphate + Sedoheptulose 7-phosphate <=> D-Erythrose 4-phosphate + D-Fructose 6-phosphate  (cytosol)
   Genes: bin_101_peg_828
   Rhea 17053, 17054; KEGG R01827; MetaNetX MNXR104715

6. Sedoheptulose 1,7-bisphosphate D-glyceraldehyde-3-phosphate-lyase, EC 4.1.2.13
   Sedoheptulose 1,7-bisphosphate <=> Dihydroxyacetone phosphate + D-Erythrose 4-phosphate  (cytosol)
   Genes: bin_101_peg_87
   Rhea 30167, 30168; KEGG R01829; MetaNetX MNXR99461

7. Transketolase, EC 2.2.1.1
   D-Erythrose 4-phosphate + D-Xylulose 5-phosphate <=> D-Fructose 6-phosphate + Glyceraldehyde 3-phosphate  (cytosol)
   Genes: bin_101_peg_1153 or bin_101_peg_1154 or (bin_101_peg_1153 and bin_101_peg_1154)
   Rhea 27626, 27627; KEGG R01830; MetaNetX MNXR104869

8. Transketolase, EC 2.2.1.1
   Alpha-D-Ribose 5-phosphate + D-Xylulose 5-phosphate <=> Glyceraldehyde 3-phosphate + Sedoheptulose 7-phosphate  (cytosol)
   Genes: bin_101_peg_1153 or bin_101_peg_1154 or (bin_101_peg_1153 and bin_101_peg_1154)
   MetaNetX MNXR104868

9. Phosphofructokinase (s7p), EC 2.7.1.11
   ATP + Sedoheptulose 7-phosphate => ADP + H+ + Sedoheptulose 1,7-bisphosphate  (cytosol)
   Genes: bin_101_peg_1843 or bin_101_peg_88
   Rhea 31443, 31444; KEGG R01843; MetaNetX MNXR102510

10. Ribose-5-phosphate isomerase, EC 5.3.1.6
   Alpha-D-Ribose 5-phosphate <=> D-Ribulose 5-phosphate  (cytosol)
   Genes: bin_101_peg_545
   MetaNetX MNXR104084

11. Ribulose 5-phosphate 3-epimerase, EC 5.1.3.1
   D-Ribulose 5-phosphate <=> D-Xylulose 5-phosphate  (cytosol)
   Genes: bin_101_peg_1093
   Rhea 13677, 13678; KEGG R01529; MetaNetX MNXR104083

Subsystem: Pentose phosphate pathway